Taurine and hypotaurine metabolism in Lactiplantibacillus plantarum
Subsystem of Lactobacillus plantarum strain RI-146 (Tjmoutinho/Lactobacillus), a genome-scale metabolic model of Lactiplantibacillus plantarum. It holds 3 reactions and 5 genes.
The model file names no subsystems; reactions are grouped by the subsystem or pathway that their identifiers have in BiGG, VMH, KEGG or MetaCyc, so a group may be only a fragment of its pathway.

- ATP + Acetate <-> ADP + Acetylphosphate in the cytosol. ATP:acetate phosphotransferase (EC 2.7.2.1, 2.7.2.15), encoded by 1590_._378_._peg_._1337 or 1590_._378_._peg_._1415 or 1590_._378_._peg_._2200.
- Phosphate + Acetyl-CoA <-> CoA + Acetylphosphate in the cytosol. acetyl-CoA:phosphate acetyltransferase (EC 2.3.1.8), encoded by 1590_._378_._peg_._2128.
- L-Arginine + Taurine <-> Ornithine + Taurocyamine in the cytosol. L-arginine:taurine amidinotransferase (EC 2.1.4.1), encoded by 1590_._378_._peg_._1934.